# Protein export - Thermosynechococcus sp. CL-1
KEGG pathway thec03060
Organism: Thermosynechococcus sp. CL-1 (Prokaryotes > Bacteria > Cyanobacteriota > Thermosynechococcus)
The steps and any description are KEGG's general ones. This genome's genes are matched to them by orthology.
Only part of this genome's gene assignments is listed here.
Class: Genetic Information Processing > Folding, sorting and degradation

[Genes]
- ffs (FFX45_11275): signal recognition particle 4.5S RNA [K01983]
- secA (FFX45_08420): preprotein translocase subunit SecA [K03070; EC 7.4.2.8]
- secD (FFX45_08735): preprotein translocase subunit SecD [K03072]
- secE (FFX45_00640): preprotein translocase subunit SecE [K03073]
- secF (FFX45_08730): preprotein translocase subunit SecF [K03074]
- secG (FFX45_11740): preprotein translocase subunit SecG [K03075]
- secY (FFX45_02530): preprotein translocase subunit SecY [K03076]
- lepB (FFX45_03565): signal peptidase I [K03100; EC 3.4.21.89]
- lepB (FFX45_08200): signal peptidase I [K03100; EC 3.4.21.89]
- ftsY (FFX45_01200): fused signal recognition particle receptor [K03110]
- tatC (FFX45_01310): sec-independent protein translocase protein TatC [K03118]
- yidC (FFX45_12975): YidC/Oxa1 family membrane protein insertase [K03217]
